Cardiolipin Biosynthesis CL(16:1(9Z)/18:0/20:3(11Z,14Z,17Z)/20:2(11Z,14Z)) (SMP0209945)

Organism: Homo sapiens
Category: Metabolite Pathway / Metabolic

Description:
Cardiolipin (CL) is an important component of the inner mitochondrial membrane where it constitutes about 20% of the total lipid composition. It is essential for the optimal function of numerous enzymes that are involved in mitochondrial energy metabolism (Wikipedia). Cardiolipin biosynthesis occurs mainly in the mitochondria, but there also exists an alternative synthesis route for CDP-diacylglycerol that takes place in the endoplasmic reticulum. This second route may supplement this pathway. All membrane-localized enzymes are coloured dark green in the image. First, dihydroxyacetone phosphate (or glycerone phosphate) from glycolysis is used by the cytosolic enzyme glycerol-3-phosphate dehydrogenase [NAD(+)] to synthesize sn-glycerol 3-phosphate. Second, the mitochondrial outer membrane enzyme glycerol-3-phosphate acyltransferase esterifies an acyl-group to the sn-1 position of sn-glycerol 3-phosphate to form 1-acyl-sn-glycerol 3-phosphate (lysophosphatidic acid or LPA). Third, the enzyme 1-acyl-sn-glycerol-3-phosphate acyltransferase converts LPA into phosphatidic acid (PA or 1,2-diacyl-sn-glycerol 3-phosphate) by esterifying an acyl-group to the sn-2 position of the glycerol backbone. PA is then transferred to the inner mitochondrial membrane to continue cardiolipin synthesis. Fourth, magnesium-dependent phosphatidate cytidylyltransferase catalyzes the conversion of PA into CDP-diacylglycerol. Fifth, CDP-diacylglycerol--glycerol-3-phosphate 3-phosphatidyltransferase synthesizes phosphatidylglycerophosphate (PGP). Sixth, phosphatidylglycerophosphatase and protein-tyrosine phosphatase dephosphorylates PGP to form phosphatidylglycerol (PG). Last, cardiolipin synthase catalyzes the synthesis of cardiolipin by transferring a phosphatidyl group from a second CDP-diacylglycerol to PG. It requires a divalent metal cation cofactor.

References:
PMID 16678169, PMID 21173190, PMID 22409430, PMID 16460752, PMID 24549054, PMID 7772607, PMID 14702039, PMID 17974005